# Fatty acid metabolism - Tetraodon nigroviridis (spotted green pufferfish)
KEGG pathway tng01212
Organism: Tetraodon nigroviridis (spotted green pufferfish) (Eukaryotes > Animals > Fishes > other Teleostei)
Projected from a reference pathway through KEGG orthologs, so not all of it need apply to this organism.
Only part of this genome's gene assignments is listed here.
Class: Pathway map

Fatty acid biosynthesis, elongation (module M00083, complete in this genome)
1. Acetyl-[acyl-carrier protein] + Malonyl-[acyl-carrier protein] => Acetoacetyl-[acp]. Acetyl-[acyl-carrier protein] + Malonyl-[acyl-carrier protein] <=> Acetoacetyl-[acp] + CO2 + Acyl-carrier protein (R04355, EC 2.3.1.179, 2.3.1.85). Catalysed by fatty acid synthase, animal type: GSTEN00010858G001; 3-oxoacyl-[acyl-carrier-protein] synthase II: GSTEN00033705G001.
2. Acetoacetyl-[acp] => (3R)-3-Hydroxybutanoyl-[acyl-carrier protein]. (3R)-3-Hydroxybutanoyl-[acyl-carrier protein] + NADP+ <=> Acetoacetyl-[acp] + NADPH + H+ (R04533, EC 2.3.1.85). Catalysed by fatty acid synthase, animal type: GSTEN00010858G001.
3. (3R)-3-Hydroxybutanoyl-[acyl-carrier protein] => But-2-enoyl-[acyl-carrier protein]. (3R)-3-Hydroxybutanoyl-[acyl-carrier protein] <=> But-2-enoyl-[acyl-carrier protein] + H2O (R04428, EC 2.3.1.85, 4.2.1.-). Catalysed by fatty acid synthase, animal type: GSTEN00010858G001; 3-hydroxyacyl-thioester dehydratase, animal type: GSTEN00002197G001, GSTEN00003016G001.
4. But-2-enoyl-[acyl-carrier protein] => Butyryl-[acp]. Butyryl-[acp] + NADP+ <=> But-2-enoyl-[acyl-carrier protein] + NADPH + H+ (R04430, EC 2.3.1.85, 1.3.1.-). Catalysed by fatty acid synthase, animal type: GSTEN00010858G001; mitochondrial enoyl-[acyl-carrier protein] reductase / trans-2-enoyl-CoA reductase: GSTEN00009565G001.
5. Butyryl-[acp] + Malonyl-[acyl-carrier protein] => 3-Oxohexanoyl-[acp]. Butyryl-[acp] + Malonyl-[acyl-carrier protein] <=> 3-Oxohexanoyl-[acp] + CO2 + Acyl-carrier protein (R04952, EC 2.3.1.179, 2.3.1.85). Catalysed by fatty acid synthase, animal type: GSTEN00010858G001; 3-oxoacyl-[acyl-carrier-protein] synthase II: GSTEN00033705G001.
6. 3-Oxohexanoyl-[acp] => (3R)-3-Hydroxyhexanoyl-[acyl-carrier protein]. (3R)-3-Hydroxyhexanoyl-[acyl-carrier protein] + NADP+ <=> 3-Oxohexanoyl-[acp] + NADPH + H+ (R04953, EC 2.3.1.85). Catalysed by fatty acid synthase, animal type: GSTEN00010858G001.
7. (3R)-3-Hydroxyhexanoyl-[acyl-carrier protein] => trans-Hex-2-enoyl-[acp]. (3R)-3-Hydroxyhexanoyl-[acyl-carrier protein] <=> trans-Hex-2-enoyl-[acp] + H2O (R04954, EC 2.3.1.85, 4.2.1.-). Catalysed by fatty acid synthase, animal type: GSTEN00010858G001; 3-hydroxyacyl-thioester dehydratase, animal type: GSTEN00002197G001, GSTEN00003016G001.
8. trans-Hex-2-enoyl-[acp] => Hexanoyl-[acp]. Hexanoyl-[acp] + NADP+ <=> trans-Hex-2-enoyl-[acp] + NADPH + H+ (R04956, EC 2.3.1.85, 1.3.1.-). Catalysed by fatty acid synthase, animal type: GSTEN00010858G001; mitochondrial enoyl-[acyl-carrier protein] reductase / trans-2-enoyl-CoA reductase: GSTEN00009565G001.
9. Hexanoyl-[acp] + Malonyl-[acyl-carrier protein] => 3-Oxooctanoyl-[acp]. Hexanoyl-[acp] + Malonyl-[acyl-carrier protein] <=> 3-Oxooctanoyl-[acp] + CO2 + Acyl-carrier protein (R04957, EC 2.3.1.179, 2.3.1.85). Catalysed by fatty acid synthase, animal type: GSTEN00010858G001; 3-oxoacyl-[acyl-carrier-protein] synthase II: GSTEN00033705G001.
10. 3-Oxooctanoyl-[acp] => (3R)-3-Hydroxyoctanoyl-[acyl-carrier protein]. (3R)-3-Hydroxyoctanoyl-[acyl-carrier protein] + NADP+ <=> 3-Oxooctanoyl-[acp] + NADPH + H+ (R04536, EC 2.3.1.85). Catalysed by fatty acid synthase, animal type: GSTEN00010858G001.
11. (3R)-3-Hydroxyoctanoyl-[acyl-carrier protein] => trans-Oct-2-enoyl-[acp]. (3R)-3-Hydroxyoctanoyl-[acyl-carrier protein] <=> trans-Oct-2-enoyl-[acp] + H2O (R04537, EC 2.3.1.85, 4.2.1.-). Catalysed by fatty acid synthase, animal type: GSTEN00010858G001; 3-hydroxyacyl-thioester dehydratase, animal type: GSTEN00002197G001, GSTEN00003016G001.
12. trans-Oct-2-enoyl-[acp] => Octanoyl-[acp]. Octanoyl-[acp] + NADP+ <=> trans-Oct-2-enoyl-[acp] + NADPH + H+ (R04959, EC 2.3.1.85, 1.3.1.-). Catalysed by fatty acid synthase, animal type: GSTEN00010858G001; mitochondrial enoyl-[acyl-carrier protein] reductase / trans-2-enoyl-CoA reductase: GSTEN00009565G001.
13. Octanoyl-[acp] + Malonyl-[acyl-carrier protein] => 3-Oxodecanoyl-[acp]. Octanoyl-[acp] + Malonyl-[acyl-carrier protein] <=> 3-Oxodecanoyl-[acp] + CO2 + Acyl-carrier protein (R04960, EC 2.3.1.179, 2.3.1.85). Catalysed by fatty acid synthase, animal type: GSTEN00010858G001; 3-oxoacyl-[acyl-carrier-protein] synthase II: GSTEN00033705G001.
14. 3-Oxodecanoyl-[acp] => (3R)-3-Hydroxydecanoyl-[acyl-carrier protein]. (3R)-3-Hydroxydecanoyl-[acyl-carrier protein] + NADP+ <=> 3-Oxodecanoyl-[acp] + NADPH (R04534, EC 2.3.1.85). Catalysed by fatty acid synthase, animal type: GSTEN00010858G001.
15. (3R)-3-Hydroxydecanoyl-[acyl-carrier protein] => trans-Dec-2-enoyl-[acp]. (3R)-3-Hydroxydecanoyl-[acyl-carrier protein] <=> trans-Dec-2-enoyl-[acp] + H2O (R04535, EC 2.3.1.85, 4.2.1.-). Catalysed by fatty acid synthase, animal type: GSTEN00010858G001; 3-hydroxyacyl-thioester dehydratase, animal type: GSTEN00002197G001, GSTEN00003016G001.
16. trans-Dec-2-enoyl-[acp] => Decanoyl-[acp]. Decanoyl-[acp] + NADP+ <=> trans-Dec-2-enoyl-[acp] + NADPH + H+ (R04962, EC 2.3.1.85, 1.3.1.-). Catalysed by fatty acid synthase, animal type: GSTEN00010858G001; mitochondrial enoyl-[acyl-carrier protein] reductase / trans-2-enoyl-CoA reductase: GSTEN00009565G001.
17. Decanoyl-[acp] + Malonyl-[acyl-carrier protein] => 3-Oxododecanoyl-[acp]. Decanoyl-[acp] + Malonyl-[acyl-carrier protein] <=> 3-Oxododecanoyl-[acp] + CO2 + Acyl-carrier protein (R04963, EC 2.3.1.179, 2.3.1.85). Catalysed by fatty acid synthase, animal type: GSTEN00010858G001; 3-oxoacyl-[acyl-carrier-protein] synthase II: GSTEN00033705G001.
18. 3-Oxododecanoyl-[acp] => (3R)-3-Hydroxydodecanoyl-[acyl-carrier protein]. (3R)-3-Hydroxydodecanoyl-[acyl-carrier protein] + NADP+ <=> 3-Oxododecanoyl-[acp] + NADPH + H+ (R04964, EC 2.3.1.85). Catalysed by fatty acid synthase, animal type: GSTEN00010858G001.
19. (3R)-3-Hydroxydodecanoyl-[acyl-carrier protein] => trans-Dodec-2-enoyl-[acp]. (3R)-3-Hydroxydodecanoyl-[acyl-carrier protein] <=> trans-Dodec-2-enoyl-[acp] + H2O (R04965, EC 2.3.1.85, 4.2.1.-). Catalysed by fatty acid synthase, animal type: GSTEN00010858G001; 3-hydroxyacyl-thioester dehydratase, animal type: GSTEN00002197G001, GSTEN00003016G001.
20. trans-Dodec-2-enoyl-[acp] => Dodecanoyl-[acyl-carrier protein]. Dodecanoyl-[acyl-carrier protein] + NADP+ <=> trans-Dodec-2-enoyl-[acp] + NADPH + H+ (R04725, EC 2.3.1.85, 1.3.1.-). Catalysed by fatty acid synthase, animal type: GSTEN00010858G001; mitochondrial enoyl-[acyl-carrier protein] reductase / trans-2-enoyl-CoA reductase: GSTEN00009565G001.
21. Dodecanoyl-[acyl-carrier protein] + Malonyl-[acyl-carrier protein] => 3-Oxotetradecanoyl-[acp]. Dodecanoyl-[acyl-carrier protein] + Malonyl-[acyl-carrier protein] <=> 3-Oxotetradecanoyl-[acp] + CO2 + Acyl-carrier protein (R04726, EC 2.3.1.179, 2.3.1.85). Catalysed by fatty acid synthase, animal type: GSTEN00010858G001; 3-oxoacyl-[acyl-carrier-protein] synthase II: GSTEN00033705G001.
22. 3-Oxotetradecanoyl-[acp] => (3R)-3-Hydroxytetradecanoyl-[acyl-carrier protein]. (3R)-3-Hydroxytetradecanoyl-[acyl-carrier protein] + NADP+ <=> 3-Oxotetradecanoyl-[acp] + NADPH + H+ (R04566, EC 2.3.1.85). Catalysed by fatty acid synthase, animal type: GSTEN00010858G001.
23. (3R)-3-Hydroxytetradecanoyl-[acyl-carrier protein] => trans-Tetradec-2-enoyl-[acp]. (3R)-3-Hydroxytetradecanoyl-[acyl-carrier protein] <=> trans-Tetradec-2-enoyl-[acp] + H2O (R04568, EC 2.3.1.85, 4.2.1.-). Catalysed by fatty acid synthase, animal type: GSTEN00010858G001; 3-hydroxyacyl-thioester dehydratase, animal type: GSTEN00002197G001, GSTEN00003016G001.
24. trans-Tetradec-2-enoyl-[acp] => Tetradecanoyl-[acp]. Tetradecanoyl-[acp] + NADP+ <=> trans-Tetradec-2-enoyl-[acp] + NADPH + H+ (R04967, EC 2.3.1.85, 1.3.1.-). Catalysed by fatty acid synthase, animal type: GSTEN00010858G001; mitochondrial enoyl-[acyl-carrier protein] reductase / trans-2-enoyl-CoA reductase: GSTEN00009565G001.
25. Tetradecanoyl-[acp] + Malonyl-[acyl-carrier protein] => 3-Oxohexadecanoyl-[acp]. Tetradecanoyl-[acp] + Malonyl-[acyl-carrier protein] <=> 3-Oxohexadecanoyl-[acp] + CO2 + Acyl-carrier protein (R04968, EC 2.3.1.179, 2.3.1.85). Catalysed by fatty acid synthase, animal type: GSTEN00010858G001; 3-oxoacyl-[acyl-carrier-protein] synthase II: GSTEN00033705G001.
26. 3-Oxohexadecanoyl-[acp] => (3R)-3-Hydroxypalmitoyl-[acyl-carrier protein]. (3R)-3-Hydroxypalmitoyl-[acyl-carrier protein] + NADP+ <=> 3-Oxohexadecanoyl-[acp] + NADPH + H+ (R04543, EC 2.3.1.85). Catalysed by fatty acid synthase, animal type: GSTEN00010858G001.
27. (3R)-3-Hydroxypalmitoyl-[acyl-carrier protein] => trans-Hexadec-2-enoyl-[acp]. (3R)-3-Hydroxypalmitoyl-[acyl-carrier protein] <=> trans-Hexadec-2-enoyl-[acp] + H2O (R04544, EC 2.3.1.85, 4.2.1.-). Catalysed by fatty acid synthase, animal type: GSTEN00010858G001; 3-hydroxyacyl-thioester dehydratase, animal type: GSTEN00002197G001, GSTEN00003016G001.
28. trans-Hexadec-2-enoyl-[acp] => Hexadecanoyl-[acp]. Hexadecanoyl-[acp] + NADP+ <=> trans-Hexadec-2-enoyl-[acp] + NADPH + H+ (R04970, EC 2.3.1.85, 1.3.1.-). Catalysed by fatty acid synthase, animal type: GSTEN00010858G001; mitochondrial enoyl-[acyl-carrier protein] reductase / trans-2-enoyl-CoA reductase: GSTEN00009565G001.

beta-Oxidation (module M00087, complete in this genome)
1. Palmitoyl-CoA => trans-Hexadec-2-enoyl-CoA. Palmitoyl-CoA + FAD <=> trans-Hexadec-2-enoyl-CoA + FADH2 (R01279, EC 1.3.3.6, 1.3.8.7, 1.3.8.8, 1.3.8.9). Catalysed by acyl-CoA oxidase: GSTEN00006680G001, GSTEN00032511G001; acyl-CoA dehydrogenase: GSTEN00012133G001; long-chain-acyl-CoA dehydrogenase: GSTEN00015856G001; very long chain acyl-CoA dehydrogenase: GSTEN00019248G001.
2. trans-Hexadec-2-enoyl-CoA <=> (S)-3-Hydroxyhexadecanoyl-CoA. (S)-3-Hydroxyhexadecanoyl-CoA <=> trans-Hexadec-2-enoyl-CoA + H2O (R04738, EC 4.2.1.17). Catalysed by enoyl-CoA hydratase: GSTEN00016494G001; enoyl-CoA hydratase / 3-hydroxyacyl-CoA dehydrogenase / 3,2-trans-enoyl-CoA isomerase: GSTEN00030532G001; enoyl-CoA hydratase / long-chain 3-hydroxyacyl-CoA dehydrogenase: GSTEN00035720G001.
3. (S)-3-Hydroxyhexadecanoyl-CoA <=> 3-Oxopalmitoyl-CoA. (S)-3-Hydroxyhexadecanoyl-CoA + NAD+ <=> 3-Oxopalmitoyl-CoA + NADH + H+ (R04737, EC 1.1.1.211, 1.1.1.35). Catalysed by 3-hydroxyacyl-CoA dehydrogenase: GSTEN00033452G001; enoyl-CoA hydratase / 3-hydroxyacyl-CoA dehydrogenase / 3,2-trans-enoyl-CoA isomerase: GSTEN00030532G001; enoyl-CoA hydratase / long-chain 3-hydroxyacyl-CoA dehydrogenase: GSTEN00035720G001.
4. 3-Oxopalmitoyl-CoA <=> Tetradecanoyl-CoA + Acetyl-CoA. Tetradecanoyl-CoA + Acetyl-CoA <=> CoA + 3-Oxopalmitoyl-CoA (R03991, EC 2.3.1.16). Catalysed by acetyl-CoA acyltransferase 2: GSTEN00029578G001; acetyl-CoA acyltransferase: GSTEN00024878G001.
5. Tetradecanoyl-CoA => trans-Tetradec-2-enoyl-CoA. Tetradecanoyl-CoA + FAD <=> trans-Tetradec-2-enoyl-CoA + FADH2 (R03990, EC 1.3.3.6, 1.3.8.7, 1.3.8.8, 1.3.8.9). Catalysed by acyl-CoA oxidase: GSTEN00006680G001, GSTEN00032511G001; acyl-CoA dehydrogenase: GSTEN00012133G001; long-chain-acyl-CoA dehydrogenase: GSTEN00015856G001; very long chain acyl-CoA dehydrogenase: GSTEN00019248G001.
6. trans-Tetradec-2-enoyl-CoA <=> (S)-3-Hydroxytetradecanoyl-CoA. (S)-3-Hydroxytetradecanoyl-CoA <=> trans-Tetradec-2-enoyl-CoA + H2O (R04740, EC 4.2.1.17). Catalysed by enoyl-CoA hydratase: GSTEN00016494G001; enoyl-CoA hydratase / 3-hydroxyacyl-CoA dehydrogenase / 3,2-trans-enoyl-CoA isomerase: GSTEN00030532G001; enoyl-CoA hydratase / long-chain 3-hydroxyacyl-CoA dehydrogenase: GSTEN00035720G001.
7. (S)-3-Hydroxytetradecanoyl-CoA <=> 3-Oxotetradecanoyl-CoA. (S)-3-Hydroxytetradecanoyl-CoA + NAD+ <=> 3-Oxotetradecanoyl-CoA + NADH (R04739, EC 1.1.1.211, 1.1.1.35). Catalysed by 3-hydroxyacyl-CoA dehydrogenase: GSTEN00033452G001; enoyl-CoA hydratase / 3-hydroxyacyl-CoA dehydrogenase / 3,2-trans-enoyl-CoA isomerase: GSTEN00030532G001; enoyl-CoA hydratase / long-chain 3-hydroxyacyl-CoA dehydrogenase: GSTEN00035720G001.
8. 3-Oxotetradecanoyl-CoA <=> Lauroyl-CoA + Acetyl-CoA. Lauroyl-CoA + Acetyl-CoA <=> CoA + 3-Oxotetradecanoyl-CoA (R03858, EC 2.3.1.16). Catalysed by acetyl-CoA acyltransferase 2: GSTEN00029578G001; acetyl-CoA acyltransferase: GSTEN00024878G001.
9. Lauroyl-CoA => 2-trans-Dodecenoyl-CoA. Lauroyl-CoA + FAD <=> 2-trans-Dodecenoyl-CoA + FADH2 (R03857, EC 1.3.3.6, 1.3.8.7, 1.3.8.8). Catalysed by acyl-CoA oxidase: GSTEN00006680G001, GSTEN00032511G001; acyl-CoA dehydrogenase: GSTEN00012133G001; long-chain-acyl-CoA dehydrogenase: GSTEN00015856G001.
10. 2-trans-Dodecenoyl-CoA <=> (S)-3-Hydroxydodecanoyl-CoA. (S)-3-Hydroxydodecanoyl-CoA <=> 2-trans-Dodecenoyl-CoA + H2O (R04170, EC 4.2.1.17). Catalysed by enoyl-CoA hydratase: GSTEN00016494G001; enoyl-CoA hydratase / 3-hydroxyacyl-CoA dehydrogenase / 3,2-trans-enoyl-CoA isomerase: GSTEN00030532G001; enoyl-CoA hydratase / long-chain 3-hydroxyacyl-CoA dehydrogenase: GSTEN00035720G001.
11. (S)-3-Hydroxydodecanoyl-CoA <=> 3-Oxododecanoyl-CoA. (S)-3-Hydroxydodecanoyl-CoA + NAD+ <=> 3-Oxododecanoyl-CoA + NADH + H+ (R04741, EC 1.1.1.211, 1.1.1.35). Catalysed by 3-hydroxyacyl-CoA dehydrogenase: GSTEN00033452G001; enoyl-CoA hydratase / 3-hydroxyacyl-CoA dehydrogenase / 3,2-trans-enoyl-CoA isomerase: GSTEN00030532G001; enoyl-CoA hydratase / long-chain 3-hydroxyacyl-CoA dehydrogenase: GSTEN00035720G001.
12. 3-Oxododecanoyl-CoA <=> Decanoyl-CoA + Acetyl-CoA. Decanoyl-CoA + Acetyl-CoA <=> CoA + 3-Oxododecanoyl-CoA (R04742, EC 2.3.1.16). Catalysed by acetyl-CoA acyltransferase 2: GSTEN00029578G001; acetyl-CoA acyltransferase: GSTEN00024878G001.
13. Decanoyl-CoA => trans-Dec-2-enoyl-CoA. Decanoyl-CoA + FAD <=> trans-Dec-2-enoyl-CoA + FADH2 (R04754, EC 1.3.3.6, 1.3.8.7, 1.3.8.8). Catalysed by acyl-CoA oxidase: GSTEN00006680G001, GSTEN00032511G001; acyl-CoA dehydrogenase: GSTEN00012133G001; long-chain-acyl-CoA dehydrogenase: GSTEN00015856G001.
14. trans-Dec-2-enoyl-CoA <=> (S)-Hydroxydecanoyl-CoA. (S)-Hydroxydecanoyl-CoA <=> trans-Dec-2-enoyl-CoA + H2O (R04744, EC 4.2.1.17). Catalysed by enoyl-CoA hydratase: GSTEN00016494G001; enoyl-CoA hydratase / 3-hydroxyacyl-CoA dehydrogenase / 3,2-trans-enoyl-CoA isomerase: GSTEN00030532G001; enoyl-CoA hydratase / long-chain 3-hydroxyacyl-CoA dehydrogenase: GSTEN00035720G001.
15. (S)-Hydroxydecanoyl-CoA <=> 3-Oxodecanoyl-CoA. (S)-Hydroxydecanoyl-CoA + NAD+ <=> 3-Oxodecanoyl-CoA + NADH + H+ (R04743, EC 1.1.1.211, 1.1.1.35). Catalysed by 3-hydroxyacyl-CoA dehydrogenase: GSTEN00033452G001; enoyl-CoA hydratase / 3-hydroxyacyl-CoA dehydrogenase / 3,2-trans-enoyl-CoA isomerase: GSTEN00030532G001; enoyl-CoA hydratase / long-chain 3-hydroxyacyl-CoA dehydrogenase: GSTEN00035720G001.
16. 3-Oxodecanoyl-CoA <=> Octanoyl-CoA + Acetyl-CoA. Octanoyl-CoA + Acetyl-CoA <=> CoA + 3-Oxodecanoyl-CoA (R03778, EC 2.3.1.16). Catalysed by acetyl-CoA acyltransferase 2: GSTEN00029578G001; acetyl-CoA acyltransferase: GSTEN00024878G001.
17. Octanoyl-CoA => trans-Oct-2-enoyl-CoA. Octanoyl-CoA + FAD <=> trans-Oct-2-enoyl-CoA + FADH2 (R03777, EC 1.3.3.6, 1.3.8.7, 1.3.8.8). Catalysed by acyl-CoA oxidase: GSTEN00006680G001, GSTEN00032511G001; acyl-CoA dehydrogenase: GSTEN00012133G001; long-chain-acyl-CoA dehydrogenase: GSTEN00015856G001.
18. trans-Oct-2-enoyl-CoA <=> (S)-3-Hydroxyoctanoyl-CoA. (S)-3-Hydroxyoctanoyl-CoA <=> trans-Oct-2-enoyl-CoA + H2O (R04746, EC 4.2.1.17). Catalysed by enoyl-CoA hydratase: GSTEN00016494G001; enoyl-CoA hydratase / 3-hydroxyacyl-CoA dehydrogenase / 3,2-trans-enoyl-CoA isomerase: GSTEN00030532G001; enoyl-CoA hydratase / long-chain 3-hydroxyacyl-CoA dehydrogenase: GSTEN00035720G001.
19. (S)-3-Hydroxyoctanoyl-CoA <=> 3-Oxooctanoyl-CoA. (S)-3-Hydroxyoctanoyl-CoA + NAD+ <=> 3-Oxooctanoyl-CoA + NADH + H+ (R04745, EC 1.1.1.211, 1.1.1.35). Catalysed by 3-hydroxyacyl-CoA dehydrogenase: GSTEN00033452G001; enoyl-CoA hydratase / 3-hydroxyacyl-CoA dehydrogenase / 3,2-trans-enoyl-CoA isomerase: GSTEN00030532G001; enoyl-CoA hydratase / long-chain 3-hydroxyacyl-CoA dehydrogenase: GSTEN00035720G001.
20. 3-Oxooctanoyl-CoA <=> Hexanoyl-CoA + Acetyl-CoA. Hexanoyl-CoA + Acetyl-CoA <=> CoA + 3-Oxooctanoyl-CoA (R04747, EC 2.3.1.16). Catalysed by acetyl-CoA acyltransferase 2: GSTEN00029578G001; acetyl-CoA acyltransferase: GSTEN00024878G001.
21. Hexanoyl-CoA => trans-Hex-2-enoyl-CoA. Hexanoyl-CoA + FAD <=> trans-Hex-2-enoyl-CoA + FADH2 (R04751, EC 1.3.3.6, 1.3.8.1, 1.3.8.5, 1.3.8.7, 1.3.8.8). Catalysed by acyl-CoA oxidase: GSTEN00006680G001, GSTEN00032511G001; butyryl-CoA dehydrogenase: GSTEN00025379G001; acyl-CoA dehydrogenase: GSTEN00012133G001; long-chain-acyl-CoA dehydrogenase: GSTEN00015856G001; short-chain 2-methylacyl-CoA dehydrogenase: GSTEN00012530G001.
22. trans-Hex-2-enoyl-CoA <=> (S)-Hydroxyhexanoyl-CoA. (S)-Hydroxyhexanoyl-CoA <=> trans-Hex-2-enoyl-CoA + H2O (R04749, EC 4.2.1.17). Catalysed by enoyl-CoA hydratase: GSTEN00016494G001; enoyl-CoA hydratase / 3-hydroxyacyl-CoA dehydrogenase / 3,2-trans-enoyl-CoA isomerase: GSTEN00030532G001; enoyl-CoA hydratase / long-chain 3-hydroxyacyl-CoA dehydrogenase: GSTEN00035720G001.
23. (S)-Hydroxyhexanoyl-CoA <=> 3-Oxohexanoyl-CoA. (S)-Hydroxyhexanoyl-CoA + NAD+ <=> 3-Oxohexanoyl-CoA + NADH + H+ (R04748, EC 1.1.1.211, 1.1.1.35). Catalysed by 3-hydroxyacyl-CoA dehydrogenase: GSTEN00033452G001; enoyl-CoA hydratase / 3-hydroxyacyl-CoA dehydrogenase / 3,2-trans-enoyl-CoA isomerase: GSTEN00030532G001; enoyl-CoA hydratase / long-chain 3-hydroxyacyl-CoA dehydrogenase: GSTEN00035720G001.
24. 3-Oxohexanoyl-CoA <=> Butanoyl-CoA + Acetyl-CoA. Acetyl-CoA + Butanoyl-CoA <=> CoA + 3-Oxohexanoyl-CoA (R01177, EC 2.3.1.16, 2.3.1.9). Catalysed by acetyl-CoA C-acetyltransferase: GSTEN00004923G001, GSTEN00023110G001; acetyl-CoA acyltransferase 2: GSTEN00029578G001; acetyl-CoA acyltransferase: GSTEN00024878G001.
25. Butanoyl-CoA <=> Crotonoyl-CoA. Butanoyl-CoA + FAD <=> FADH2 + Crotonoyl-CoA (R01175, EC 1.3.3.6, 1.3.8.1, 1.3.8.7). Catalysed by acyl-CoA oxidase: GSTEN00006680G001, GSTEN00032511G001; butyryl-CoA dehydrogenase: GSTEN00025379G001; acyl-CoA dehydrogenase: GSTEN00012133G001; short-chain 2-methylacyl-CoA dehydrogenase: GSTEN00012530G001.
26. Crotonoyl-CoA <=> (S)-3-Hydroxybutanoyl-CoA. (S)-3-Hydroxybutanoyl-CoA <=> Crotonoyl-CoA + H2O (R03026, EC 4.2.1.17). Catalysed by enoyl-CoA hydratase: GSTEN00016494G001; enoyl-CoA hydratase / 3-hydroxyacyl-CoA dehydrogenase / 3,2-trans-enoyl-CoA isomerase: GSTEN00030532G001; enoyl-CoA hydratase / long-chain 3-hydroxyacyl-CoA dehydrogenase: GSTEN00035720G001.
27. (S)-3-Hydroxybutanoyl-CoA <=> Acetoacetyl-CoA. (S)-3-Hydroxybutanoyl-CoA + NAD+ <=> Acetoacetyl-CoA + NADH + H+ (R01975, EC 1.1.1.35). Catalysed by 3-hydroxyacyl-CoA dehydrogenase: GSTEN00033452G001; enoyl-CoA hydratase / 3-hydroxyacyl-CoA dehydrogenase / 3,2-trans-enoyl-CoA isomerase: GSTEN00030532G001.
28. Acetoacetyl-CoA <=> Acetyl-CoA. 2 Acetyl-CoA <=> CoA + Acetoacetyl-CoA (R00238, EC 2.3.1.16, 2.3.1.9). Catalysed by acetyl-CoA C-acetyltransferase: GSTEN00004923G001, GSTEN00023110G001; acetyl-CoA acyltransferase 2: GSTEN00029578G001; acetyl-CoA acyltransferase: GSTEN00024878G001.

Fatty acid elongation in mitochondria (module M00085, complete in this genome)
1. Acyl-CoA + Acetyl-CoA => 3-Oxoacyl-CoA. Acyl-CoA + Acetyl-CoA <=> CoA + 3-Oxoacyl-CoA (R00391, EC 2.3.1.16). Catalysed by acetyl-CoA acyltransferase 2: GSTEN00029578G001; acetyl-CoA acyltransferase: GSTEN00024878G001.
2. 3-Oxoacyl-CoA => (3S)-3-Hydroxyacyl-CoA. (3S)-3-Hydroxyacyl-CoA + NAD+ <=> 3-Oxoacyl-CoA + NADH + H+ (R01778, EC 1.1.1.211, 1.1.1.35). Catalysed by 3-hydroxyacyl-CoA dehydrogenase: GSTEN00033452G001; enoyl-CoA hydratase / long-chain 3-hydroxyacyl-CoA dehydrogenase: GSTEN00035720G001.
3. (3S)-3-Hydroxyacyl-CoA => trans-2,3-Dehydroacyl-CoA. (3S)-3-Hydroxyacyl-CoA <=> trans-2,3-Dehydroacyl-CoA + H2O (R02685, EC 4.2.1.17). Catalysed by enoyl-CoA hydratase: GSTEN00016494G001; enoyl-CoA hydratase / long-chain 3-hydroxyacyl-CoA dehydrogenase: GSTEN00035720G001.
4. trans-2,3-Dehydroacyl-CoA => Acyl-CoA. Acyl-CoA + NADP+ <=> trans-2,3-Dehydroacyl-CoA + NADPH + H+ (R07162, EC 1.3.1.38). Catalysed by mitochondrial enoyl-[acyl-carrier protein] reductase / trans-2-enoyl-CoA reductase: GSTEN00009565G001.
5. From the substrate of step 1: Butanoyl-CoA + Acetyl-CoA <=> 3-Oxohexanoyl-CoA. Reaction R01177 (GSTEN00004923G001, GSTEN00023110G001, GSTEN00029578G001, GSTEN00024878G001), as in step 24 of module M00087.
6. 3-Oxohexanoyl-CoA <=> (S)-Hydroxyhexanoyl-CoA. Reaction R04748 (GSTEN00033452G001, GSTEN00030532G001, GSTEN00035720G001), as in step 23 of module M00087.
7. (S)-Hydroxyhexanoyl-CoA <=> trans-Hex-2-enoyl-CoA. Reaction R04749 (GSTEN00016494G001, GSTEN00030532G001, GSTEN00035720G001), as in step 22 of module M00087.
8. trans-Hex-2-enoyl-CoA => Hexanoyl-CoA. trans-Hex-2-enoyl-CoA + NADPH + H+ <=> Hexanoyl-CoA + NADP+ (R06985, EC 1.3.1.38). Catalysed by mitochondrial enoyl-[acyl-carrier protein] reductase / trans-2-enoyl-CoA reductase: GSTEN00009565G001.
9. Hexanoyl-CoA + Acetyl-CoA <=> 3-Oxooctanoyl-CoA. Reaction R04747 (GSTEN00029578G001, GSTEN00024878G001), as in step 20 of module M00087.
10. 3-Oxooctanoyl-CoA <=> (S)-3-Hydroxyoctanoyl-CoA. Reaction R04745 (GSTEN00033452G001, GSTEN00030532G001, GSTEN00035720G001), as in step 19 of module M00087.
11. (S)-3-Hydroxyoctanoyl-CoA <=> trans-Oct-2-enoyl-CoA. Reaction R04746 (GSTEN00016494G001, GSTEN00030532G001, GSTEN00035720G001), as in step 18 of module M00087.
12. trans-Oct-2-enoyl-CoA => Octanoyl-CoA. Octanoyl-CoA + NADP+ <=> trans-Oct-2-enoyl-CoA + NADPH + H+ (R03776, EC 1.3.1.38). Catalysed by mitochondrial enoyl-[acyl-carrier protein] reductase / trans-2-enoyl-CoA reductase: GSTEN00009565G001.
13. Octanoyl-CoA + Acetyl-CoA <=> 3-Oxodecanoyl-CoA. Reaction R03778 (GSTEN00029578G001, GSTEN00024878G001), as in step 16 of module M00087.
14. 3-Oxodecanoyl-CoA <=> (S)-Hydroxydecanoyl-CoA. Reaction R04743 (GSTEN00033452G001, GSTEN00030532G001, GSTEN00035720G001), as in step 15 of module M00087.
15. (S)-Hydroxydecanoyl-CoA <=> trans-Dec-2-enoyl-CoA. Reaction R04744 (GSTEN00016494G001, GSTEN00030532G001, GSTEN00035720G001), as in step 14 of module M00087.
16. trans-Dec-2-enoyl-CoA => Decanoyl-CoA. Decanoyl-CoA + NADP+ <=> trans-Dec-2-enoyl-CoA + NADPH + H+ (R04753, EC 1.3.1.38). Catalysed by mitochondrial enoyl-[acyl-carrier protein] reductase / trans-2-enoyl-CoA reductase: GSTEN00009565G001.
17. Decanoyl-CoA + Acetyl-CoA <=> 3-Oxododecanoyl-CoA. Reaction R04742 (GSTEN00029578G001, GSTEN00024878G001), as in step 12 of module M00087.
18. 3-Oxododecanoyl-CoA <=> (S)-3-Hydroxydodecanoyl-CoA. Reaction R04741 (GSTEN00033452G001, GSTEN00030532G001, GSTEN00035720G001), as in step 11 of module M00087.
19. (S)-3-Hydroxydodecanoyl-CoA <=> 2-trans-Dodecenoyl-CoA. Reaction R04170 (GSTEN00016494G001, GSTEN00030532G001, GSTEN00035720G001), as in step 10 of module M00087.
20. 2-trans-Dodecenoyl-CoA => Lauroyl-CoA. Lauroyl-CoA + NADP+ <=> 2-trans-Dodecenoyl-CoA + NADPH + H+ (R03856, EC 1.3.1.38). Catalysed by mitochondrial enoyl-[acyl-carrier protein] reductase / trans-2-enoyl-CoA reductase: GSTEN00009565G001.
21. Lauroyl-CoA + Acetyl-CoA <=> 3-Oxotetradecanoyl-CoA. Reaction R03858 (GSTEN00029578G001, GSTEN00024878G001), as in step 8 of module M00087.
22. 3-Oxotetradecanoyl-CoA <=> (S)-3-Hydroxytetradecanoyl-CoA. Reaction R04739 (GSTEN00033452G001, GSTEN00030532G001, GSTEN00035720G001), as in step 7 of module M00087.
23. (S)-3-Hydroxytetradecanoyl-CoA <=> trans-Tetradec-2-enoyl-CoA. Reaction R04740 (GSTEN00016494G001, GSTEN00030532G001, GSTEN00035720G001), as in step 6 of module M00087.
24. trans-Tetradec-2-enoyl-CoA => Tetradecanoyl-CoA. Tetradecanoyl-CoA + NADP+ <=> trans-Tetradec-2-enoyl-CoA + NADPH + H+ (R03989, EC 1.3.1.38). Catalysed by mitochondrial enoyl-[acyl-carrier protein] reductase / trans-2-enoyl-CoA reductase: GSTEN00009565G001.
25. Tetradecanoyl-CoA + Acetyl-CoA <=> 3-Oxopalmitoyl-CoA. Reaction R03991 (GSTEN00029578G001, GSTEN00024878G001), as in step 4 of module M00087.
26. 3-Oxopalmitoyl-CoA <=> (S)-3-Hydroxyhexadecanoyl-CoA. Reaction R04737 (GSTEN00033452G001, GSTEN00030532G001, GSTEN00035720G001), as in step 3 of module M00087.
27. (S)-3-Hydroxyhexadecanoyl-CoA <=> trans-Hexadec-2-enoyl-CoA. Reaction R04738 (GSTEN00016494G001, GSTEN00030532G001, GSTEN00035720G001), as in step 2 of module M00087.
28. trans-Hexadec-2-enoyl-CoA => Palmitoyl-CoA. Palmitoyl-CoA + NADP+ <=> trans-Hexadec-2-enoyl-CoA + NADPH + H+ (R01278, EC 1.3.1.38). Catalysed by mitochondrial enoyl-[acyl-carrier protein] reductase / trans-2-enoyl-CoA reductase: GSTEN00009565G001.

beta-Oxidation, peroxisome, VLCFA (module M00861, complete in this genome)
1. (6Z,9Z,12Z,15Z,18Z,21Z)-Tetracosahexaenoyl-CoA => (2E,6Z,9Z,12Z,15Z,18Z,21Z)-Tetracosaheptaenoyl-CoA. (6Z,9Z,12Z,15Z,18Z,21Z)-Tetracosahexaenoyl-CoA + Oxygen <=> (2E,6Z,9Z,12Z,15Z,18Z,21Z)-Tetracosaheptaenoyl-CoA + Hydrogen peroxide (R07934, EC 1.3.3.6). Catalysed by acyl-CoA oxidase: GSTEN00006680G001, GSTEN00032511G001.
2. (2E,6Z,9Z,12Z,15Z,18Z,21Z)-Tetracosaheptaenoyl-CoA => (3R,6Z,9Z,12Z,15Z,18Z,21Z)-3-Hydroxytetracosahexaenoyl-CoA. (3R,6Z,9Z,12Z,15Z,18Z,21Z)-3-Hydroxytetracosahexaenoyl-CoA <=> (2E,6Z,9Z,12Z,15Z,18Z,21Z)-Tetracosaheptaenoyl-CoA + H2O (R07935, EC 4.2.1.119). Catalysed by (3R)-3-hydroxyacyl-CoA dehydrogenase / 3a,7a,12a-trihydroxy-5b-cholest-24-enoyl-CoA hydratase / enoyl-CoA hydratase 2: GSTEN00030945G001.
3. (3R,6Z,9Z,12Z,15Z,18Z,21Z)-3-Hydroxytetracosahexaenoyl-CoA => (6Z,9Z,12Z,15Z,18Z,21Z)-3-Oxotetracosahexaenoyl-CoA. (3R,6Z,9Z,12Z,15Z,18Z,21Z)-3-Hydroxytetracosahexaenoyl-CoA + NAD+ <=> (6Z,9Z,12Z,15Z,18Z,21Z)-3-Oxotetracosahexaenoyl-CoA + NADH + H+ (R07936, EC 1.1.1.-). Catalysed by (3R)-3-hydroxyacyl-CoA dehydrogenase / 3a,7a,12a-trihydroxy-5b-cholest-24-enoyl-CoA hydratase / enoyl-CoA hydratase 2: GSTEN00030945G001.
4. (6Z,9Z,12Z,15Z,18Z,21Z)-3-Oxotetracosahexaenoyl-CoA => (4Z,7Z,10Z,13Z,16Z,19Z)-Docosahexaenoyl-CoA. (4Z,7Z,10Z,13Z,16Z,19Z)-Docosahexaenoyl-CoA + Acetyl-CoA <=> CoA + (6Z,9Z,12Z,15Z,18Z,21Z)-3-Oxotetracosahexaenoyl-CoA (R07937, EC 2.3.1.176). Catalysed by sterol carrier protein 2: GSTEN00013363G001.
5. New starting compound: (6Z,9Z,12Z,15Z,18Z)-Tetracosapentaenoyl-CoA => (2E,6Z,9Z,12Z,15Z,18Z)-Tetracosahexaenoyl-CoA. (6Z,9Z,12Z,15Z,18Z)-Tetracosapentaenoyl-CoA + Oxygen <=> (2E,6Z,9Z,12Z,15Z,18Z)-Tetracosahexaenoyl-CoA + Hydrogen peroxide (R07950, EC 1.3.3.6). Catalysed by acyl-CoA oxidase: GSTEN00006680G001, GSTEN00032511G001.
6. (2E,6Z,9Z,12Z,15Z,18Z)-Tetracosahexaenoyl-CoA => (3R,6Z,9Z,12Z,15Z,18Z)-3-Hydroxytetracosapentaenoyl-CoA. (3R,6Z,9Z,12Z,15Z,18Z)-3-Hydroxytetracosapentaenoyl-CoA <=> (2E,6Z,9Z,12Z,15Z,18Z)-Tetracosahexaenoyl-CoA + H2O (R07951, EC 4.2.1.119). Catalysed by (3R)-3-hydroxyacyl-CoA dehydrogenase / 3a,7a,12a-trihydroxy-5b-cholest-24-enoyl-CoA hydratase / enoyl-CoA hydratase 2: GSTEN00030945G001.
7. (3R,6Z,9Z,12Z,15Z,18Z)-3-Hydroxytetracosapentaenoyl-CoA => (6Z,9Z,12Z,15Z,18Z)-3-Oxotetracosapentaenoyl-CoA. (3R,6Z,9Z,12Z,15Z,18Z)-3-Hydroxytetracosapentaenoyl-CoA + NAD+ <=> (6Z,9Z,12Z,15Z,18Z)-3-Oxotetracosapentaenoyl-CoA + NADH + H+ (R07952, EC 1.1.1.-). Catalysed by (3R)-3-hydroxyacyl-CoA dehydrogenase / 3a,7a,12a-trihydroxy-5b-cholest-24-enoyl-CoA hydratase / enoyl-CoA hydratase 2: GSTEN00030945G001.
8. (6Z,9Z,12Z,15Z,18Z)-3-Oxotetracosapentaenoyl-CoA => (4Z,7Z,10Z,13Z,16Z)-Docosapentaenoyl-CoA. (4Z,7Z,10Z,13Z,16Z)-Docosapentaenoyl-CoA + Acetyl-CoA <=> CoA + (6Z,9Z,12Z,15Z,18Z)-3-Oxotetracosapentaenoyl-CoA (R07953, EC 2.3.1.176). Catalysed by sterol carrier protein 2: GSTEN00013363G001.

Fatty acid biosynthesis, initiation (module M00082, partly present)
1. Acetyl-CoA => Malonyl-CoA. Reaction R00742.
2. Malonyl-CoA => Malonyl-[acyl-carrier protein]. Malonyl-CoA + Acyl-carrier protein <=> CoA + Malonyl-[acyl-carrier protein] (R01626, EC 2.3.1.39, 2.3.1.85). Catalysed by [acyl-carrier-protein] S-malonyltransferase: GSTEN00021556G001; fatty acid synthase, animal type: GSTEN00010858G001.
3. From the substrate of step 1: Acetyl-CoA => Acetyl-[acyl-carrier protein]. Acetyl-CoA + Acyl-carrier protein <=> CoA + Acetyl-[acyl-carrier protein] (R01624, EC 2.3.1.85). Catalysed by fatty acid synthase, animal type: GSTEN00010858G001.
4. Acetyl-[acyl-carrier protein] + Malonyl-[acyl-carrier protein] => Acetoacetyl-[acp]. Reaction R04355 (GSTEN00010858G001, GSTEN00033705G001), as in step 1 of module M00083.

Further reactions
  Hexadecanoic acid => Palmitoyl-CoA. ATP + Hexadecanoic acid + CoA <=> AMP + Palmitoyl-CoA + Diphosphate (R01280, EC 6.2.1.3). Catalysed by long-chain-fatty-acid---CoA ligase: GSTEN00001203G001, GSTEN00019176G001, GSTEN00020444G001, GSTEN00026734G001, GSTEN00026940G001, GSTEN00028441G001, GSTEN00029359G001, GSTEN00029871G001, GSTEN00033506G001; long-chain-fatty-acid---CoA ligase: GSTEN00011376G001, GSTEN00028995G001, GSTEN00028996G001.
  Hexadecanoyl-[acp] => Hexadecanoic acid. Hexadecanoyl-[acp] + H2O <=> Acyl-carrier protein + Hexadecanoic acid (R01706, EC 2.3.1.85). Catalysed by fatty acid synthase, animal type: GSTEN00010858G001.
  Hexadecanoyl-[acp] => 3-Oxostearoyl-[acp]. Hexadecanoyl-[acp] + Malonyl-[acyl-carrier protein] <=> 3-Oxostearoyl-[acp] + Acyl-carrier protein + CO2 (R07762, EC 2.3.1.179, 2.3.1.199). Catalysed by 3-oxoacyl-[acyl-carrier-protein] synthase II: GSTEN00033705G001; elongation of very long chain fatty acids protein 6: GSTEN00022286G001, GSTEN00024401G001, GSTEN00025003G001.
  Palmitoyl-CoA => Hexadecanoic acid. Palmitoyl-CoA + H2O <=> CoA + Hexadecanoic acid (R01274, EC 3.1.2.22). Catalysed by palmitoyl-protein thioesterase: GSTEN00007961G001, GSTEN00009807G001.
  Palmitoyl-CoA => 3-Oxostearoyl-CoA. Malonyl-CoA + Palmitoyl-CoA <=> 3-Oxostearoyl-CoA + CoA + CO2 (R07758, EC 2.3.1.199). Catalysed by elongation of very long chain fatty acids protein 6: GSTEN00022286G001, GSTEN00024401G001, GSTEN00025003G001.
  3-Oxostearoyl-CoA => 3-Hydroxyoctadecanoyl-CoA. 3-Oxostearoyl-CoA + NADPH + H+ <=> 3-Hydroxyoctadecanoyl-CoA + NADP+ (R07759, EC 1.1.1.330). Catalysed by 17beta-estradiol 17-dehydrogenase / very-long-chain 3-oxoacyl-CoA reductase: GSTEN00018199G001, GSTEN00018200G001, GSTEN00019671G001.
  3-Hydroxyoctadecanoyl-CoA => (2E)-Octadecenoyl-CoA. 3-Hydroxyoctadecanoyl-CoA <=> (2E)-Octadecenoyl-CoA + H2O (R07760, EC 4.2.1.134). Catalysed by very-long-chain (3R)-3-hydroxyacyl-CoA dehydratase: GSTEN00016014G001.
  (2E)-Octadecenoyl-CoA => Stearoyl-CoA. (2E)-Octadecenoyl-CoA + NADPH + H+ <=> Stearoyl-CoA + NADP+ (R07761, EC 1.3.1.93). Catalysed by very-long-chain enoyl-CoA reductase: GSTEN00016634G001, GSTEN00019764G001, GSTEN00026306G001.
  Links Stearoyl-CoA and Oleoyl-CoA. Stearoyl-CoA + 2 Ferrocytochrome b5 + Oxygen + 2 H+ <=> Oleoyl-CoA + 2 Ferricytochrome b5 + 2 H2O (R02222, EC 1.14.19.1). Catalysed by stearoyl-CoA desaturase (Delta-9 desaturase): GSTEN00035894G001.
  L-Palmitoylcarnitine => Palmitoyl-CoA. Palmitoyl-CoA + L-Carnitine <=> CoA + L-Palmitoylcarnitine (R01923, EC 2.3.1.21). Catalysed by carnitine O-palmitoyltransferase 1, liver isoform: GSTEN00019785G001, GSTEN00028281G001, GSTEN00033312G001; carnitine O-palmitoyltransferase 2: GSTEN00010632G001, GSTEN00013741G001, GSTEN00013742G001, GSTEN00020421G001, GSTEN00020422G001.
  Malonate => Malonyl-CoA. ATP + Malonate + CoA <=> AMP + Diphosphate + Malonyl-CoA (R12300, EC 6.2.1.76, 6.2.1.-). Catalysed by malonyl-CoA/methylmalonyl-CoA synthetase: GSTEN00017876G001.

Other genes on the map
  GSTEN00030674G001: unnamed protein product [K10244; EC 2.3.1.199]
  GSTEN00012629G001: unnamed protein product [K10247; EC 2.3.1.199]
  GSTEN00028404G001: unnamed protein product [K10247; EC 2.3.1.199]
  GSTEN00020209G001: unnamed protein product [K10249; EC 2.3.1.199]
  GSTEN00020666G001: unnamed protein product [K10249; EC 2.3.1.199]
  GSTEN00033718G001: unnamed protein product [K13370; EC 1.1.1.62, 1.1.1.239]

Modules complete in this genome
  beta-Oxidation, acyl-CoA synthesis (M00086)
  Fatty acid elongation in endoplasmic reticulum (M00415)
  Fatty acid biosynthesis, elongation (M00083)
  Fatty acid elongation in mitochondria (M00085)
  beta-Oxidation (M00087)
  beta-Oxidation, peroxisome, VLCFA (M00861)
